One subsystem of bin83.mdl (vicru93/Community-scale-metabolic-modelling-in-AD), a genome-scale metabolic model of an organism or community that the file does not name: 8 reactions and 14 genes.
The model file names no subsystems; reactions are grouped by the subsystem or pathway that their identifiers have in BiGG, VMH, KEGG or MetaCyc, so a group may be only a fragment of its pathway.

reaction | equation | compartment | EC | gene rule | PMID
D-Glyceraldehyde-3-phosphate:NAD+ oxidoreductase(phosphorylating) | NAD + Phosphate + Glyceraldehyde3-phosphate <-> NADH + H+ + 1,3-Bisphospho-D-glycerate | cytosol | 1.2.1.12, 1.2.1.59 | bin83.fa_assembly.RAST.CDS.654_mRNA and bin83.fa_assembly.RAST.CDS.654 | -
ATP:3-phospho-D-glycerate 1-phosphotransferase | ATP + 3-Phosphoglycerate <-> ADP + 1,3-Bisphospho-D-glycerate | cytosol | 2.7.2.3 | bin83.fa_assembly.RAST.CDS.655_mRNA and bin83.fa_assembly.RAST.CDS.655 | -
(S)-Lactate:NAD+ oxidoreductase | NAD + L-Lactate <-> NADH + Pyruvate + H+ | cytosol | 1.1.1.27 | bin83.fa_assembly.RAST.CDS.599 and bin83.fa_assembly.RAST.CDS.599_mRNA | -
pyruvate:ferredoxin 2-oxidoreductase (CoA-acetylating) | CoA + Pyruvate + 2 Oxidizedferredoxin -> CO2 + Acetyl-CoA + H+ + 2 Reducedferredoxin | cytosol | 1.2.7.-, 1.2.7.1 | bin83.fa_assembly.RAST.CDS.197 or bin83.fa_assembly.RAST.CDS.196 or bin83.fa_assembly.RAST.CDS.197 | -
2-Phospho-D-glycerate 2,3-phosphomutase | 2-Phospho-D-glycerate <-> 3-Phosphoglycerate | cytosol | 5.4.2.1, 5.4.2.11, 5.4.2.12 | bin83.fa_assembly.RAST.CDS.212_mRNA and bin83.fa_assembly.RAST.CDS.212 | -
2-phospho-D-glycerate hydro-lyase (phosphoenolpyruvate-forming) | 2-Phospho-D-glycerate <-> H2O + Phosphoenolpyruvate | cytosol | 4.2.1.11 | bin83.fa_assembly.RAST.CDS.211_mRNA and bin83.fa_assembly.RAST.CDS.211 | -
ATP:pyruvate 2-O-phosphotransferase | ADP + Phosphoenolpyruvate + H+ -> ATP + Pyruvate | cytosol | 2.7.1.40 | bin83.fa_assembly.RAST.CDS.1059_mRNA and bin83.fa_assembly.RAST.CDS.1059 | -
D-glyceraldehyde-3-phosphate aldose-ketose-isomerase | Glyceraldehyde3-phosphate -> Glycerone-phosphate | cytosol | 5.3.1.1 | - | -

Genes: bin83.fa_assembly.RAST.CDS.1059_mRNA, bin83.fa_assembly.RAST.CDS.1059, bin83.fa_assembly.RAST.CDS.654_mRNA, bin83.fa_assembly.RAST.CDS.654, bin83.fa_assembly.RAST.CDS.599, bin83.fa_assembly.RAST.CDS.599_mRNA, bin83.fa_assembly.RAST.CDS.655_mRNA, bin83.fa_assembly.RAST.CDS.655, bin83.fa_assembly.RAST.CDS.212_mRNA, bin83.fa_assembly.RAST.CDS.212, bin83.fa_assembly.RAST.CDS.211_mRNA, bin83.fa_assembly.RAST.CDS.211, bin83.fa_assembly.RAST.CDS.197, bin83.fa_assembly.RAST.CDS.196

Subsystem: Glycolysis / Gluconeogenesis